One subsystem of 1512.95 (emmamglass/ProbioticsAndWomensHealth), a genome-scale metabolic model of [Clostridium] symbiosum: 12 reactions and 26 genes.
The model file names no subsystems; reactions are grouped by the subsystem or pathway that their identifiers have in BiGG, VMH, KEGG or MetaCyc, so a group may be only a fragment of its pathway.
Identifiers like cbol:CGC65_18670 are KEGG genes, often of other species, which seem to stand in for this genome's matching genes.

1. Phosphoglycolate Phosphatase, Glyoxysomal, EC 3.1.3.18
   2-Phosphoglycolate + H2O -> Glycolate + Phosphate  (cytosol)
   Genes: cbol:CGC65_18670 or cso:CLS_19810 or cso:CLS_17480 or cso:CLS_02700

2. (S)-2-Hydroxy-Acid Oxidase, EC 1.1.3.15
   O2 + Glycolate -> Glyoxalate + H2O2  (cytosol)
   Genes: cct:CC1_07810 or bts:Btus_1991

3. 2-Keto-4-Hydroxyglutaric Aldolase, EC 4.1.3.16, 4.1.3.42
   4-Hydroxy-2-oxoglutarate <-> Pyruvate + Glyoxalate  (cytosol)
   Genes: csci:HDCHBGLK_00713

4. Glyoxylate Reductase (Nadp+), EC 1.1.1.26, 1.1.1.79
   NADP + Glycolate <-> NADPH + Glyoxalate + H+  (cytosol)
   Genes: pphr:APZ00_09830

5. Glycolate dehydrogenase (NAD), EC 1.1.1.26, 1.1.1.29, 1.1.99.14
   NAD + Glycolate <-> NADH + Glyoxalate + H+  (cytosol)
   Genes: lacy:A4V08_19455 or capr:EQM14_11305 or csci:HDCHBGLK_00710

6. Aminomethyltransferase, EC 1.4.4.2, 1.8.1.4, 2.1.2.10
   NAD + Glycine + Tetrahydrofolate <-> NADH + CO2 + NH3 + 5-10-Methylenetetrahydrofolate  (cytosol)
   Genes: csh:Closa_2861 or lne:FZC33_26180 or cso:CLS_09070 or ova:OBV_04750

7. (3R)-3-Hydroxybutanoyl-CoA hydro-lyase, EC 4.2.1.55
   (R)-3-Hydroxybutanoyl-CoA <-> H2O + Crotonyl-CoA  (cytosol)
   Genes: agv:OJF2_54360 or meg:DKB62_07640

8. (2S)-ethylmalonyl-CoA epimerase, EC 5.1.99.1
   Ethylmalonyl-CoA <-> (2R)-ethylmalonyl-CoA  (cytosol)
   Genes: amic:Ami3637_06395

9. Nad+ Oxidoreductase, EC 1.17.1.9, 1.2.1.2
   NAD + Formate -> NADH + CO2  (cytosol)
   Genes: tos:Theos_1375 or mff:MFFC18_30690 or mop:Mesop_0140 or halc:EY643_08140 or hni:W911_12780

10. Hydroxypyruvate Aldose-Ketose-Isomerase, EC 5.3.1.22
   Hydroxypyruvate <-> Tartronate semialdehyde  (cytosol)
   Genes: thb:N186_05740 or nga:Ngar_c07090

11. tartrate dehydrogenase, EC 1.1.1.93
   Tartrate + NAD <-> Oxaloglycolate + NADH + H+  (cytosol)
   Genes: cbol:CGC65_18375

12. meso-Tartaric acid:NAD+ oxidoreductase, EC 1.1.1.93
   meso-Tartrate + NAD <-> NADH + H+ + Oxaloglycolate  (cytosol)
   Genes: cbol:CGC65_18375

Subsystem: Glyoxylate and dicarboxylate metabolism